tRNA charging in an organism or community that the file does not name
Subsystem of ModelinRefCondition_ahcys (SystemsBioinformatics/cbmpy), a genome-scale metabolic model of an organism or community that the file does not name. It holds 19 reactions.
The model file names no subsystems; reactions are grouped by the subsystem or pathway that their identifiers have in BiGG, VMH, KEGG or MetaCyc, so a group may be only a fragment of its pathway.

reaction | equation | compartment | EC | gene rule | PMID
SERTRS: Seryl-tRNA synthetase | ATP + L-Serine + tRNA(Ser) => Diphosphate + AMP + L-Seryl-tRNA(Ser) | cytosol | 6.1.1.11 | - | -
THRTRS: Threonyl-tRNA synthetase | ATP + L-Threonine + tRNA(Thr) => Diphosphate + AMP + L-Threonyl-tRNA(Thr) | cytosol | 6.1.1.3 | - | -
PROTRS: Prolyl-tRNA synthetase | ATP + L-Proline + tRNA(Pro) => Diphosphate + AMP + L-Prolyl-tRNA(Pro) | cytosol | 6.1.1.15 | - | -
TRPTRS: Tryptophanyl-tRNA synthetase | ATP + L-Tryptophan + tRNA(Trp) => Diphosphate + AMP + L-Tryptophanyl-tRNA(Trp) | cytosol | 6.1.1.2 | - | -
ASPTRS: Aspartyl-tRNA synthetase | ATP + L-Aspartate + tRNA(Asp) => Diphosphate + AMP + L-Aspartyl-tRNA(Asp) | cytosol | 6.1.1.12, 6.1.1.23 | - | -
ALATRS: Alanyl-tRNA synthetase | ATP + L-Alanine + tRNA(Ala) => Diphosphate + AMP + L-Alanyl-tRNA(Ala) | cytosol | 6.1.1.7 | - | -
ASNTRS: Asparaginyl-tRNA synthetase | ATP + L-Asparagine + tRNA(Asn) => Diphosphate + AMP + L-Asparaginyl-tRNA(Asn) | cytosol | 6.1.1.22 | - | -
ARGTRS: Arginyl-tRNA synthetase | ATP + L-Arginine + tRNA(Arg) => Diphosphate + AMP + L-Arginyl-tRNA(Arg) | cytosol | 6.1.1.19 | - | -
LYSTRS: Lysyl-tRNA synthetase | ATP + L-Lysine + tRNA(Lys) => Diphosphate + AMP + L-Lysine-tRNA (Lys) | cytosol | 6.1.1.6 | - | -
ILETRS: Isoleucyl-tRNA synthetase | ATP + L-Isoleucine + tRNA(Ile) => Diphosphate + AMP + L-Isoleucyl-tRNA(Ile) | cytosol | 6.1.1.5 | - | -
LEUTRS: Leucyl-tRNA synthetase | ATP + L-Leucine + tRNA(Leu) => Diphosphate + AMP + L-Leucyl-tRNA(Leu) | cytosol | 6.1.1.4 | - | -
GLYTRS: Glycyl-tRNA synthetase | ATP + Glycine + tRNA(Gly) => Diphosphate + AMP + Glycyl-tRNA(Gly) | cytosol | 6.1.1.14 | - | -
HISTRS: Histidyl-tRNA synthetase | ATP + L-Histidine + tRNA(His) => Diphosphate + AMP + L-Histidyl-tRNA(His) | cytosol | 6.1.1.21 | - | -
CYSTRS: Cysteinyl-tRNA synthetase | ATP + L-Cysteine + tRNA(Cys) => Diphosphate + AMP + L-Cysteinyl-tRNA(Cys) | cytosol | 6.1.1.15, 6.1.1.16 | - | -
METTRS: Methionyl-tRNA synthetase | ATP + L-Methionine + tRNA(Met) => Diphosphate + AMP + L-Methionyl-tRNA (Met) | cytosol | 6.1.1.10 | - | -
FMETTRS: Methionyl-tRNA formyltransferase | 10-Formyltetrahydrofolate + L-Methionyl-tRNA (Met) => H+ + 5,6,7,8-Tetrahydrofolate + N-Formylmethionyl-tRNA | cytosol | 2.1.2.9 | - | -
TYRTRS: tyrosyl-tRNA synthetase | ATP + L-Tyrosine + tRNA(Tyr) => Diphosphate + AMP + L-Tyrosyl-tRNA(Tyr) | cytosol | 6.1.1.1 | - | -
VALTRS: Valyl-tRNA synthetase | ATP + L-Valine + tRNA(Val) => Diphosphate + AMP + L-Valyl-tRNA(Val) | cytosol | 6.1.1.9 | - | -
PHETRS: Phenylalanyl-tRNA synthetase | ATP + L-Phenylalanine + tRNA(Phe) <=> Diphosphate + AMP + L-Phenylalanyl-tRNA(Phe) | cytosol | 6.1.1.20 | - | -